Unassigned in Eubacterium siraeum DSM 15702
Subsystem of AGORA2 Eubacterium siraeum DSM 15702, a genome-scale metabolic model of Eubacterium siraeum DSM 15702, version 2.01. It holds 5 reactions and 4 genes.

reaction | equation | compartment | EC | gene rule | PMID
OAADC: Oxaloacetate Decarboxylase | proton + Oxaloacetate -> Carbon dioxide + Pyruvate | cytosol | 1.1.1.38, 1.1.1.40, 4.1.1.-, 4.1.1.3 | 428128.7.peg.1130 or 428128.7.peg.2267 | -
r0318i: Propanoate:CoA ligase (AMP-forming) irreversible | ATP + proton + Propionate -> Propinol adenylate + Diphosphate | cytosol | - | 428128.7.peg.277 | -
r0220: Propinol Adenylate:Coa Ligase (AMP-Forming) Ec:6.2.1.17 Ec:6.2.1.1 | Propinol adenylate + Coenzyme A <-> AMP + proton + Propanoyl-CoA | cytosol | 6.2.1.17 | 428128.7.peg.277 | -
r0422: Isocitrate:NADP+ Oxidoreductase (Decarboxylating) Ec:1.1.1.42 | Isocitrate + Nicotinamide adenine dinucleotide phosphate <-> oxalatosuccinate(3-) + proton + Nicotinamide adenine dinucleotide phosphate - reduced | cytosol | 1.1.1.42 | 428128.7.peg.359 | -
r0082: Oxalosuccinate:NADP+ Oxidoreductase (Decarboxylating) Ec:1.1.1.42 | oxalatosuccinate(3-) + proton -> 2-Oxoglutarate + Carbon dioxide | cytosol | 1.1.1.42 | 428128.7.peg.359 | -